SRR9222281.asm1 (Gibbons-Lab/2021_microbiome_course_data): Cysteine Metabolism
Organism: an organism or community that the file does not name
20 reactions and 46 genes.
The model file names no subsystems; reactions are grouped by the subsystem or pathway that their identifiers have in BiGG, VMH, KEGG or MetaCyc, so a group may be only a fragment of its pathway.

1. 3-sulfino-alanine transaminase (irreversible) (3SALATAi), EC 2.6.1.1
   3-Sulfino-L-alanine + 2-Oxoglutarate + H+ <=> 3-Sulfinopyruvate + L-Glutamate  (cytosol)
   Genes: k141_1437_9 or k141_2128_48 or k141_2362_2 or k141_2412_131
   MetaNetX MNXR94980

2. Alanyl aminopeptidase (cys-gly) (AMPTASECG), EC 3.4.11.1, 3.4.11.2, 3.4.11.23, 3.4.13.-, 3.4.13.18
   Cys Gly + H2O => L-Cysteine + Glycine  (cytosol)
   Genes: k141_1397_4 or k141_2025_103 or k141_2412_135 or k141_259_52 or k141_2630_54 or k141_9_76 or k141_9_83 or (k141_1585_190 and k141_259_52 and k141_451_7)
   Rhea 28783, 28784; KEGG R00899; MetaNetX MNXR95828

3. Cysteine Desulfhydrase (CYSDS), EC 4.4.1.1, 4.4.1.28, 4.4.1.8
   L-Cysteine + H2O => Hydrogen sulfide + Ammonium + Pyruvate  (cytosol)
   Genes: k141_1155_2 or k141_115_43 or k141_2288_11 or k141_2288_305 or k141_442_1 or k141_481_3 or k141_90_110
   Rhea 24931, 24932; KEGG R00782; MetaNetX MNXR96994

4. Cysteine synthase (CYSS), EC 2.5.1.47, 2.5.1.65
   O-Acetyl-L-serine + Hydrogen sulfide => Acetate + L-Cysteine + H+  (cytosol)
   Genes: k141_2025_78 or k141_2025_84 or k141_698_2
   Rhea 14829, 14830; KEGG R00897; MetaNetX MNXR97007

5. Cysteine desulfurase (CYSDSF)
   L-Cysteine <=> L-Alanine + Sulfur  (cytosol)
   Genes: k141_9_83
   MetaNetX MNXR138195

6. Cysteine transaminase (CYSTA), EC 2.6.1.1, 2.6.1.3
   2-Oxoglutarate + L-Cysteine => L-Glutamate + Mercaptopyruvate  (cytosol)
   Genes: k141_1437_9 or k141_2128_48 or k141_2362_2 or k141_2412_131
   Rhea 17441, 17442; KEGG R00895, R00896; MetaNetX MNXR96990

7. 3-mercaptopyruvate sulfurtransferase (MCPST), EC 2.8.1.2
   Hydrogen cyanide + Mercaptopyruvate => H+ + Pyruvate + Thiocyanate  (cytosol)
   Genes: k141_2288_147 or k141_9_74
   Rhea 21740, 21741; KEGG R03106; MetaNetX MNXR138585

8. Cysteine synthase (CYSS_2), EC 2.5.1.47, 2.5.1.65
   O-Acetyl-L-serine + Hydrogen sulfide => Acetate + L-Cysteine + H+  (cytosol)
   Genes: k141_2025_84
   Rhea 14829, 14830; KEGG R00897; MetaNetX MNXR97007

9. ASPA2
   3-Sulfino-L-alanine + 2-Oxoglutarate + H+ => 3-Sulfinopyruvate + L-Glutamate  (cytosol)
   Genes: k141_2362_2

10. D-cysteine desulfhydrase (CYSDDS), EC 4.4.1.15
   D-Cysteine + H2O => Hydrogen sulfide + Ammonium + Pyruvate  (cytosol)
   Genes: k141_2288_305
   Rhea 11268, 11269; KEGG R01874; MetaNetX MNXR96992

11. Sulfate adenyltransferase (SADT2), EC 2.7.7.4
   ATP + GTP + H2O + Sulfate => Adenosine 5'-phosphosulfate + GDP + Phosphate + Diphosphate  (cytosol)
   Genes: k141_1483_250 and k141_1483_251
   MetaNetX MNXR104241

12. Adenylyl-sulfate kinase (ADSK), EC 2.7.1.25
   Adenosine 5'-phosphosulfate + ATP => ADP + H+ + 3'-Phosphoadenylyl sulfate  (cytosol)
   Genes: k141_1483_251 or k141_1483_252 or k141_96_1 or (k141_1483_250 and k141_1483_251)
   Rhea 24152, 24153; KEGG R00509; MetaNetX MNXR95159

13. Phosphoadenylyl-sulfate reductase (thioredoxin) (PAPSR), EC 1.8.4.8
   3'-Phosphoadenylyl sulfate + Reduced thioredoxin => 2 H+ + Adenosine 3',5'-bisphosphate + Sulfite + Oxidized thioredoxin  (cytosol)
   Genes: k141_1182_3 or k141_1483_239 or k141_1527_67 or k141_1709_2 or k141_228_6 or k141_2426_14 or (k141_1483_239 and k141_1527_67) or (k141_1483_239 and k141_228_6)
   KEGG R02021; MetaNetX MNXR102376

14. 3',5'-bisphosphate nucleotidase (BPNT), EC 3.1.3.7, 3.1.3.97
   H2O + Adenosine 3',5'-bisphosphate => AMP + Phosphate  (cytosol)
   Genes: k141_127_1 or k141_1483_258 or k141_259_12
   Rhea 10040, 10041; KEGG R00188; MetaNetX MNXR96321

15. Sulfite reductase (NADPH2) (SULR), EC 1.8.1.2
   5 H+ + 3 NADPH + Sulfite => 3 H2O + Hydrogen sulfide + 3 NADP+  (cytosol)
   Genes: k141_1483_237 or k141_1483_238 or (k141_1483_237 and k141_1483_238)
   Rhea 13801, 13802; KEGG R00858; MetaNetX MNXR104650

16. Phosphoadenylyl-sulfate reductase (glutaredoxin) (PAPSR2), EC 1.8.4.8
   Glutaredoxin (reduced) + 3'-Phosphoadenylyl sulfate => Glutaredoxin (oxidized) + 2 H+ + Adenosine 3',5'-bisphosphate + Sulfite  (cytosol)
   Genes: k141_1483_239 or k141_1654_45 or k141_2288_44 or k141_2412_50 or (k141_1483_239 and k141_1654_45) or (k141_1483_239 and k141_2152_22) or (k141_1483_239 and k141_2288_44) or (k141_1483_239 and k141_2412_50)
   MetaNetX MNXR102377

17. Serine O-acetyltransferase (SERAT), EC 2.3.1.30
   Acetyl-CoA + L-Serine <=> O-Acetyl-L-serine + CoA  (cytosol)
   Genes: k141_1654_48 or k141_1739_1
   Rhea 24560, 24561; KEGG R00586; MetaNetX MNXR104275

18. Cysteine synthase  Thiosulfate (AHSERL4), EC 2.5.1.47, 2.5.1.49, 4.2.99.8
   O-Acetyl-L-serine + Reduced thioredoxin + Thiosulfate => Acetate + L-Cysteine + H+ + Sulfite + Oxidized thioredoxin  (cytosol)
   Genes: k141_2025_78 or k141_2025_84 or k141_698_2
   KEGG R04859; MetaNetX MNXR95636

19. O-acetyl-L-serine sulfhydrylase (SLCYSS), EC 2.5.1.47
   O-Acetyl-L-serine + Thiosulfate => Acetate + S-Sulfo-L-cysteine  (cytosol)
   Genes: k141_2025_78 or k141_2025_84 or k141_90_110
   Rhea 30891, 30892; KEGG R03132; MetaNetX MNXR95415

20. S-sulfo-L-cysteine sulfite lyase (SCYSSL)
   2 Reduced glutathione + S-Sulfo-L-cysteine => L-Cysteine + Oxidized glutathione + H+ + Sulfite  (cytosol)
   MetaNetX MNXR104299

Genes: k141_1437_9, k141_2128_48, k141_2362_2, k141_2412_131, k141_1483_251, k141_1483_252, k141_96_1, k141_1483_250, k141_2025_78, k141_2025_84, k141_698_2, k141_1397_4, k141_2025_103, k141_2412_135, k141_259_52, k141_2630_54, k141_9_76, k141_9_83, k141_1585_190, k141_451_7, k141_127_1, k141_1483_258, k141_259_12, k141_2288_305, k141_1155_2, k141_115_43, k141_2288_11, k141_442_1, k141_481_3, k141_90_110, k141_2288_147, k141_9_74, k141_1182_3, k141_1483_239, k141_1527_67, k141_1709_2, k141_228_6, k141_2426_14, k141_1654_45, k141_2288_44, k141_2412_50, k141_2152_22, k141_1654_48, k141_1739_1, k141_1483_237, k141_1483_238